One subsystem of Model Exported from COBRA Toolbox (hongzhonglu/yeast_GEM_multi_omics_analysis), a genome-scale metabolic model of Saccharomyces cerevisiae S288C: 17 reactions and 13 genes.

1. aldehyde dehydrogenase (indole-3-acetaldehyde, NAD)
   H2O + indol-3-ylacetaldehyde + NAD => 2 H+ + indole-3-acetate + NADH  (cytoplasm)
   Genes: ALD4

2. aldehyde dehydrogenase (indole-3-acetaldehyde, NADP)
   H2O + indol-3-ylacetaldehyde + NADP(+) => 2 H+ + indole-3-acetate + NADPH  (cytoplasm)
   Genes: ALD5 or ALD4

3. indole-3-pyruvate decarboxylase
   H+ + indole-3-pyruvate => CO2 + indol-3-ylacetaldehyde  (cytoplasm)
   Genes: PDC6 or PDC1 or PDC5

4. aldehyde dehydrogenase (indole-3-acetaldehyde, NADP)
   H2O + indol-3-ylacetaldehyde + NADP(+) => 2 H+ + indole-3-acetate + NADPH  (cytoplasm)
   Genes: ALD6

5. Indole-3-acetaldehyde:NAD+ oxidoreductase
   H2O + indol-3-ylacetaldehyde + NAD => 2 H+ + indole-3-acetate + NADH  (cytoplasm)
   Genes: HFD1
   Note: added after new annotation (PR #142)

6. L-tryptophan:oxygen 2,3-oxidoreductase (decyclizing)
   L-tryptophan + oxygen => N-formyl-L-kynurenine  (cytoplasm)
   Genes: BNA2

7. N-formyl-L-kynurenine amidohydrolase
   H2O + N-formyl-L-kynurenine => formate + H+ + L-kynurenine  (cytoplasm)
   Genes: BNA7

8. kynureninase
   H2O + L-kynurenine => anthranilate + H+ + L-alanine  (cytoplasm)
   Genes: BNA5

9. kynurenine aminotransferase
   L-kynurenine + pyruvate <=> H2O + L-alanine + kynurenic acid  (cytoplasm)
   Genes: BNA3
   Note: MetaNetX ID curated (PR #220) | alternative MetaNetX ID MNXR99596 (PR #220) | model.S(610,847) curated (PR #222)

10. spontaneous kynurenic acid to quinaldic acid
   2 H+ + NADPH + kynurenic acid => H2O + NADP(+) + quinaldic acid  (cytoplasm)
   Note: MetaNetX ID curated (PR #220) | KEGG ID curated (PR #220) | model.S(951,848) curated (PR #222) | model.S(955,848) curated (PR #222) | model.S(610,848) curated (PR #222) | model.S(601,848) curated (PR #222)

11. kynurenine 3-monooxygenase
   H+ + L-kynurenine + NADPH + oxygen => 3-hydroxy-L-kynurenine + H2O + NADP(+)  (cytoplasm)
   Genes: BNA4

12. 3-hydroxy-L-kynurenine hydrolase
   3-hydroxy-L-kynurenine + H2O => 3-hydroxyanthranilate + H+ + L-alanine  (cytoplasm)
   Genes: BNA5
   Note: model.S(601,40) curated (PR #222)

13. 3-hydroxyanthranilate 3,4-dioxygenase
   3-hydroxyanthranilate + oxygen => 2-amino-3-carboxymuconate-6-semialdehyde  (cytoplasm)
   Genes: BNA1
   Note: KEGG ID curated (PR #220) | model.S(601,42) curated (PR #222)

14. spontaneous 2-amino-3-carboxymuconate-6-semialdehyde to quinolinate
   2-amino-3-carboxymuconate-6-semialdehyde => H+ + H2O + quinolinate  (cytoplasm)
   Note: model.S(601,849) curated (PR #222)

15. 3-hydroxykynurenine aminotransferase (2-oxoglutarate)
   2-oxoglutarate + 3-hydroxy-L-kynurenine => H2O + L-glutamate + xanthurenate  (cytoplasm)
   Genes: BNA3
   Note: New rxns from databases curation (PR #304)

16. kynurenine aminotransferase (2-oxoglutarate)
   2-oxoglutarate + L-kynurenine => L-glutamate + 4-(2-aminophenyl)-2,4-dioxobutanoate  (cytoplasm)
   Genes: BNA3
   Note: New rxns from databases curation (PR #304)

17. 5-Hydroxyindoleacetaldehyde:NAD+ oxidoreductase
   H2O + NAD + 5-Hydroxyindoleacetaldehyde <=> 2 H+ + NADH + 5-Hydroxyindoleacetate  (cytoplasm)
   Genes: HFD1
   Note: added after new annotation (PR #142) | model.S(601,3662) curated (PR #222)

Subsystem: Tryptophan metabolism